One subsystem of Kluyvera_ascorbata_ATCC_33433 (opencobra/cobratoolbox), a genome-scale metabolic model of Kluyvera ascorbata ATCC 33433: 37 reactions and 57 genes.

reaction | equation | compartment | EC | gene rule | PMID
6-phospho-beta-glucosidase | H2O + Salicin 6-phosphate => 2-(Hydroxymethyl)phenol + D-Glucose 6-phosphate | cytosol | 3.2.1.86 | g.241367.CDS.3201 or g.241367.CDS.3237 or g.241367.CDS.3122 or g.241367.CDS.3466 or g.241367.CDS.331 or g.241367.CDS.280 | -
alpha-D-Glucose 6-phosphate ketol-isomerase | D-Glucose 6-phosphate <=> beta-D-glucose 6-phosphate | cytosol | 5.1.3.15, 5.3.1.9 | g.241367.CDS.2426 | -
beta-D-Glucose 6-phosphate ketol-isomerase | beta-D-glucose 6-phosphate <=> D-Fructose 6-phosphate | cytosol | 5.3.1.9 | g.241367.CDS.2426 | -
phosphofructokinase | D-Fructose 6-phosphate + ATP => H+ + ADP + D-Fructose 1,6-bisphosphate | cytosol | 2.7.1.11 | g.241367.CDS.3499 or g.241367.CDS.46 | -
fructose-bisphosphate aldolase | D-Fructose 1,6-bisphosphate <=> Dihydroxyacetone phosphate + Glyceraldehyde 3-phosphate | cytosol | 4.1.2.13 | g.241367.CDS.3634 or g.241367.CDS.2810 | -
triose-phosphate isomerase | Dihydroxyacetone phosphate <=> Glyceraldehyde 3-phosphate | cytosol | 5.3.1.1 | g.241367.CDS.3687 | -
glyceraldehyde-3-phosphate dehydrogenase | NAD+ + phosphate + Glyceraldehyde 3-phosphate <=> H+ + NADH + 3-Phospho-D-glyceroyl phosphate | cytosol | 1.2.1.12, 1.2.1.59 | g.241367.CDS.1003 or g.241367.CDS.691 or g.241367.CDS.2060 | -
acylphosphatase | H2O + 3-Phospho-D-glyceroyl phosphate => H+ + phosphate + 3-Phospho-D-glycerate | cytosol | 3.6.1.7 | g.241367.CDS.671 | -
phosphoglycerate kinase | ATP + 3-Phospho-D-glycerate <=> ADP + 3-Phospho-D-glyceroyl phosphate | cytosol | 2.7.2.3 | g.241367.CDS.3264 | -
D-Glyceraldehyde-3-phosphate:NADP+ oxidoreductase(phosphorylating) | NADP+ + phosphate + Glyceraldehyde 3-phosphate <=> H+ + NADPH + 3-Phospho-D-glyceroyl phosphate | cytosol | - | g.241367.CDS.1431 or g.241367.CDS.2839 | -
phosphoglycerate mutase | D-Glycerate 2-phosphate <=> 3-Phospho-D-glycerate | cytosol | 5.4.2.1, 5.4.2.11, 5.4.2.12 | (g.241367.CDS.759 or g.241367.CDS.2105 or g.241367.CDS.1394) or g.241367.CDS.2777 | -
fructose-bisphosphatase | H2O + D-Fructose 1,6-bisphosphate => phosphate + D-Fructose 6-phosphate | cytosol | 3.1.3.11 | g.241367.CDS.3146 or g.241367.CDS.1011 or g.241367.CDS.2835 | -
glucose-6-phosphate isomerase | D-Glucose 6-phosphate <=> D-Fructose 6-phosphate | cytosol | 5.3.1.9 | g.241367.CDS.2426 | -
phosphoglucomutase | D-Glucose 1-phosphate <=> D-Glucose 6-phosphate | cytosol | 5.4.2.2, 5.4.2.5, 5.4.2.8 | g.241367.CDS.1453 | -
Salicin 6 phosphate glucohydrolase | H2O + Salicin 6-phosphate => 2-(Hydroxymethyl)phenol + beta-D-glucose 6-phosphate | cytosol | - | g.241367.CDS.1862 or (g.241367.CDS.3237 or g.241367.CDS.3201 or g.241367.CDS.331 or g.241367.CDS.3122 or g.241367.CDS.3466 or g.241367.CDS.280) or (g.241367.CDS.280 or g.241367.CDS.331 or g.241367.CDS.3122 or g.241367.CDS.3466 or g.241367.CDS.3237 or g.241367.CDS.3201) | -
Arbutin 6-phosphate glucohydrolase | H2O + Arbutin 6-phosphate => D-Glucose 6-phosphate + Hydroquinone | cytosol | 3.2.1.86 | g.241367.CDS.280 or g.241367.CDS.3237 or g.241367.CDS.3201 or g.241367.CDS.331 or g.241367.CDS.3466 or g.241367.CDS.3122 | -
Arbutin 6-phosphate glucohydrolase | H2O + Arbutin 6-phosphate => beta-D-glucose 6-phosphate + Hydroquinone | cytosol | - | g.241367.CDS.1862 or (g.241367.CDS.331 or g.241367.CDS.3122 or g.241367.CDS.3466 or g.241367.CDS.3237 or g.241367.CDS.3201 or g.241367.CDS.280) or (g.241367.CDS.3201 or g.241367.CDS.3237 or g.241367.CDS.3466 or g.241367.CDS.3122 or g.241367.CDS.331 or g.241367.CDS.280) | -
alcohol dehydrogenase (ethanol) | NAD+ + ethanol <=> H+ + NADH + acetaldehyde | cytosol | 1.1.1.1, 1.1.1.71 | (g.241367.CDS.4133 or g.241367.CDS.1804 or g.241367.CDS.4096 or g.241367.CDS.3209 or g.241367.CDS.3105 or g.241367.CDS.648 or g.241367.CDS.2620 or g.241367.CDS.4413) or (g.241367.CDS.4133 or g.241367.CDS.1804 or g.241367.CDS.648 or g.241367.CDS.3209 or g.241367.CDS.3105 or g.241367.CDS.4096 or g.241367.CDS.4413 or g.241367.CDS.2620) | -
aldehyde dehydrogenase (acetaldehyde, NAD) | H2O + NAD+ + acetaldehyde => 2 H+ + NADH + acetate | cytosol | 1.2.1.3, 1.2.1.5 | g.241367.CDS.1844 or g.241367.CDS.355 | -
acetyl-CoA synthetase | CoA + ATP + acetate => Acetyl-CoA + AMP + Diphosphate | cytosol | 6.2.1.1 | g.241367.CDS.3448 | -
pyruvate dehydrogenase (dihydrolipoamide) reversible | CoA + S-Acetyldihydrolipoamide <=> Acetyl-CoA + dihydrolipoamide | cytosol | 2.3.1.12, 2.3.1.168 | g.241367.CDS.4008 | -
pyruvate dehydrogenase (dihydrolipoamide dehydrogenase) | NAD+ + dihydrolipoamide => H+ + NADH + lipoamide | cytosol | - | g.241367.CDS.4220 | -
pyruvate dehydrogenase (lipoamide) | H+ + pyruvate + lipoamide => CO2 + S-Acetyldihydrolipoamide | cytosol | 1.2.4.1 | - | -
Thiamin diphosphate carboxylase | Thiamine diphosphate + acetaldehyde <=> Hydroxy ethyl Thiamin diphosphate | cytosol | - | g.241367.CDS.4509 or g.241367.CDS.4509 | -
6-phospho-beta-glucosidase | H2O + 6-Phospho-beta-D-glucosyl-(1,4)-D-glucose => D-Glucose 6-phosphate + D-glucose | cytosol | - | (g.241367.CDS.331 or g.241367.CDS.3122 or g.241367.CDS.3466 or g.241367.CDS.3237 or g.241367.CDS.3201 or g.241367.CDS.280) or (g.241367.CDS.280 or g.241367.CDS.3201 or g.241367.CDS.3237 or g.241367.CDS.3122 or g.241367.CDS.3466 or g.241367.CDS.331) | -
Glucose-1-phosphatase | H2O + D-Glucose 1-phosphate <=> phosphate + D-glucose | cytosol | 3.1.3.10 | g.241367.CDS.1483 | -
aldose 1-epimerase (glucose), reversible | beta D-glucose <=> D-glucose | cytosol | - | g.241367.CDS.264 or g.241367.CDS.425 | -
hexokinase (D-glucose:ATP) | ATP + D-glucose => H+ + D-Glucose 6-phosphate + ADP | cytosol | 2.7.1.1, 2.7.1.2 | g.241367.CDS.3781 | -
enolase | D-Glycerate 2-phosphate <=> H2O + Phosphoenolpyruvate | cytosol | 4.2.1.11 | g.241367.CDS.1058 or g.241367.CDS.1533 | -
pyruvate kinase | H+ + ADP + Phosphoenolpyruvate => pyruvate + ATP | cytosol | 2.7.1.40 | g.241367.CDS.159 or g.241367.CDS.3074 | -
L-lactate dehydrogenase | NAD+ + (S)-lactate <=> H+ + pyruvate + NADH | cytosol | 1.1.1.27 | (g.241367.CDS.4457 or g.241367.CDS.2795) or (g.241367.CDS.4457 or g.241367.CDS.2795) | -
phosphoenolpyruvate synthase | H2O + pyruvate + ATP => 2 H+ + phosphate + AMP + Phosphoenolpyruvate | cytosol | 2.7.9.2 | g.241367.CDS.3115 | -
fructose-1-phosphate kinase | ATP + D-Fructose 1-phosphate => H+ + ADP + D-Fructose 1,6-bisphosphate | cytosol | 2.7.1.56 | (g.241367.CDS.1698 and unknown gene) or g.241367.CDS.232 | -
glucose-1-phosphate adenylyltransferase | H+ + ATP + D-Glucose 1-phosphate => Diphosphate + ADP alpha-D-glucoside(2-) | cytosol | 2.7.7.27 | g.241367.CDS.738 and unknown gene | -
ATPD-glucose 6-phosphotransferase | beta D-glucose + ATP => H+ + beta-D-glucose 6-phosphate + ADP | cytosol | - | g.241367.CDS.3781 | -
Phosphoenolpyruvate carboxykinase (GTP) | GTP + Oxaloacetate => CO2 + Phosphoenolpyruvate + GDP | cytosol | - | g.241367.CDS.3409 | -
Phosphofructokinase | ATP + D-Tagatose 6-phosphate => H+ + ADP + D-Tagatose 1,6-biphosphate | cytosol | 2.7.1.11, 2.7.1.144, 2.7.1.56 | (g.241367.CDS.1698 and unknown gene) or g.241367.CDS.46 or g.241367.CDS.232 | -

Genes: g.241367.CDS.3201, g.241367.CDS.3237, g.241367.CDS.3122, g.241367.CDS.3466, g.241367.CDS.331, g.241367.CDS.280, g.241367.CDS.1862, g.241367.CDS.3448, g.241367.CDS.671, g.241367.CDS.4133, g.241367.CDS.1804, g.241367.CDS.4096, g.241367.CDS.3209, g.241367.CDS.3105, g.241367.CDS.648, g.241367.CDS.2620, g.241367.CDS.4413, g.241367.CDS.1844, g.241367.CDS.355, g.241367.CDS.1058, g.241367.CDS.1533, g.241367.CDS.3634, g.241367.CDS.2810, g.241367.CDS.3146, g.241367.CDS.1011, g.241367.CDS.2835, g.241367.CDS.1698, g.241367.CDS.232, g.241367.CDS.1483, g.241367.CDS.2426, g.241367.CDS.264, g.241367.CDS.425, g.241367.CDS.1003, g.241367.CDS.691, g.241367.CDS.2060, g.241367.CDS.1431, g.241367.CDS.2839, g.241367.CDS.738, g.241367.CDS.3781, g.241367.CDS.4457, g.241367.CDS.2795, g.241367.CDS.4008, g.241367.CDS.4220, g.241367.CDS.3409, g.241367.CDS.3499, g.241367.CDS.46, g.241367.CDS.3264, g.241367.CDS.759, g.241367.CDS.2105, g.241367.CDS.1394, g.241367.CDS.2777, g.241367.CDS.1453, g.241367.CDS.3115, g.241367.CDS.159, g.241367.CDS.3074, g.241367.CDS.4509, g.241367.CDS.3687

Subsystem: Glycolysis/gluconeogenesis